A KEGG organism pathway
Organism: Pseudomonas aeruginosa PA1R (Prokaryotes > Bacteria > other Gammaproteobacteria > Pseudomonas)
Projected from a reference pathway through KEGG orthologs, so not all of it need apply to this organism.

Reactions:
  3-Oxo-OPC8-CoA => OPC6-CoA. OPC6-CoA + Acetyl-CoA <=> CoA + 3-Oxo-OPC8-CoA (R07891, EC 2.3.1.16). Catalysed by acetyl-CoA acyltransferase: PA1R_gp0771, PA1R_gp0846, PA1R_gp1295.
  3-Oxo-OPC6-CoA => OPC4-CoA. OPC4-CoA + Acetyl-CoA <=> CoA + 3-Oxo-OPC6-CoA (R07895, EC 2.3.1.16). Catalysed by acetyl-CoA acyltransferase: PA1R_gp0771, PA1R_gp0846, PA1R_gp1295.
  3-Oxo-OPC4-CoA => (+)-7-Isojasmonic acid CoA. (+)-7-Isojasmonic acid CoA + Acetyl-CoA <=> CoA + 3-Oxo-OPC4-CoA (R07899, EC 2.3.1.16). Catalysed by acetyl-CoA acyltransferase: PA1R_gp0771, PA1R_gp0846, PA1R_gp1295.

This pathway is alpha-Linolenic acid metabolism - Pseudomonas aeruginosa PA1R.
KEGG pathway paer00592
Class: Metabolism > Lipid metabolism
